Path2Models BMID000000141445: Thiamine metabolism
Organism: Rhodobacter sphaeroides (strain ATCC 17029 / ATH 2.4.9)
12 reactions and 17 genes.
The model assigns no subsystems; reactions are grouped by the KEGG pathway of their KEGG reaction, so a group may be only a fragment of its pathway. Arrows are two-way because the pipeline did not curate directions.

1. ATP:thiamine-diphosphate phosphotransferase, EC 2.7.4.15, 2.7.6.2
   Thiamin triphosphate + ADP ⇌ ATP + Thiamine diphosphate  (intracellular)
   Genes: Rsph17029_2007

2. ATP:thiamine diphosphotransferase, EC 2.7.6.2
   H(+) + AMP + Thiamine diphosphate ⇌ ATP + Thiamine  (intracellular)
   Genes: Rsph17029_2007

3. Thiamin hydrolase, EC 3.5.99.2
   H2O + Thiamine ⇌ H(+) + 4-amino-5-hydroxymethyl-2-methylpyrimidine + 5-(2-hydroxyethyl)-4-methylthiazole  (intracellular)
   Genes: Rsph17029_3429

4. ATP:4-amino-5-hydroxymethyl-2-methylpyrimidine 5-phosphotransferase, EC 2.7.1.49
   H(+) + ADP + 4-amino-2-methyl-5-phosphonatomethylpyrimidine(2-) ⇌ ATP + 4-amino-5-hydroxymethyl-2-methylpyrimidine  (intracellular)
   Genes: Rsph17029_2300 or MetaCyc_GHC8_2337_MONOMER

5. ATP:4-methyl-5-(2-hydroxyethyl)-thiazole 2-phosphotransferase, EC 2.7.1.50
   H(+) + ADP + 4-methyl-5-(2-phosphonatooxyethyl)thiazole(2-) ⇌ ATP + 5-(2-hydroxyethyl)-4-methylthiazole  (intracellular)
   Genes: Rsph17029_2302 or MetaCyc_GHC8_2339_MONOMER

6. Thiamin-triphosphate phosphohydrolase, EC 3.6.1.28
   Thiamin triphosphate + H2O ⇌ H(+) + Thiamine diphosphate + phosphate  (intracellular)
   Genes: Rsph17029_2007

7. ATP:thiamin-phosphate phosphotransferase, EC 2.7.4.16
   ATP + thiamine(1+) monophosphate(2-) ⇌ ADP + Thiamine diphosphate  (intracellular)

8. L-cysteine:[ThiI] sulfurtransferase, EC 2.8.1.7
   L-cysteine zwitterion + [Enzyme]-cysteine ⇌ L-alanine zwitterion + [Enzyme]-S-sulfanylcysteine  (intracellular)
   Genes: Rsph17029_2088 or Rsph17029_2095 or Rsph17029_2182

9. ATP:4-amino-2-methyl-5-phosphomethylpyrimidine phosphotransferase, EC 2.7.4.7
   2-Methyl-4-amino-5-hydroxymethylpyrimidine diphosphate + ADP ⇌ ATP + 4-amino-2-methyl-5-phosphonatomethylpyrimidine(2-)  (intracellular)
   Genes: Rsph17029_2300 or MetaCyc_GHC8_2337_MONOMER

10. 2-methyl-4-amino-5-hydroxymethylpyrimidine-diphosphate:4-methyl-5-(2-phosphoethyl)-thiazole 2-methyl-4-aminopyridine-5-methenyltransferase, EC 2.5.1.3
   H(+) + 2-Methyl-4-amino-5-hydroxymethylpyrimidine diphosphate + 4-methyl-5-(2-phosphonatooxyethyl)thiazole(2-) ⇌ diphosphate(3-) + thiamine(1+) monophosphate(2-)  (intracellular)
   Genes: Rsph17029_2301 or Rsph17029_3521 or MetaCyc_GHC8_3576_MONOMER or MetaCyc_GHC8_2338_MONOMER

11. 1-Deoxy-D-xylulose-5-phosphate pyruvate-lyase (carboxylating), EC 2.2.1.7
   H(+) + pyruvate + D-glyceraldehyde 3-phosphate ⇌ CO(2) + 1-deoxy-D-xylulose 5-phosphate(2-)  (intracellular)
   Genes: Rsph17029_1897 or Rsph17029_2795 or MetaCyc_GHC8_1930_MONOMER or MetaCyc_GHC8_2838_MONOMER

12. 2-(2-carboxy-4-methylthiazol-5-yl)ethyl phosphate isomerase, EC 5.3.99.10
   2-(2-carboxy-4-methylthiazol-5-yl)ethyl phosphate ⇌ (R,Z)- 2-(2-carboxy-4-methylthiazol-5(2H)-ylidene)ethyl phosphate  (intracellular)